AGORA2 Clostridium sp Marseille P299: Cell wall biosynthesis
Organism: Clostridium sp Marseille P299
70 reactions and 48 genes.

reaction | equation | compartment | EC | gene rule | PMID
N-Acetyl-D-glucosamine(anhydrous)N-Acetylmuramyl-tripeptide amidase | N-Acetyl-D-glucosamine(anhydrous)N-Acetylmuramyl-tripeptide + H2O -> L-alanine-D-glutamate-meso-2,6-diaminoheptanedioate + N-Acetyl-D-glucosamine(anhydrous)N-Acetylmuramic acid | cytosol | - | BN4220_RS18055 or BN4220_RS12705 or BN4220_RS16655 or BN4220_RS17015 or BN4220_RS08330 or BN4220_RS02780 or BN4220_RS04315 | -
N-Acetyl-D-glucosamine(anhydrous)N-Acetylmuramyl-tetrapeptide amidase | N-Acetyl-D-glucosamine(anhydrous)N-Acetylmuramyl-tetrapeptide + H2O -> L-alanine-D-glutamate-meso-2,6-diaminoheptanedioate-D-alanine + N-Acetyl-D-glucosamine(anhydrous)N-Acetylmuramic acid | cytosol | - | BN4220_RS17015 or BN4220_RS12705 or BN4220_RS18055 or BN4220_RS16655 or BN4220_RS04315 or BN4220_RS02780 or BN4220_RS08330 | -
N-Acetyl-D-glucosamine(anhydrous)N-Acetylmuramyl-tetrapeptide beta -1,4-N-acetylglucosaminidase | N-Acetyl-D-glucosamine(anhydrous)N-Acetylmuramyl-tetrapeptide + H2O -> N-acetyl-D-glucosamine + 1,6-anhydrous-N-Acetylmuramyl-tetrapeptide | cytosol | - | BN4220_RS17210 | -
anhydrous-N-Acetylmuramyl-tetrapeptide amidase | 1,6-anhydrous-N-Acetylmuramyl-tetrapeptide + H2O -> L-alanine-D-glutamate-meso-2,6-diaminoheptanedioate-D-alanine + 1,6-anhydrous-N-Acetylmuramate | cytosol | - | BN4220_RS12705 or BN4220_RS18055 or BN4220_RS16655 or BN4220_RS17015 or BN4220_RS02780 or BN4220_RS08330 or BN4220_RS04315 | -
1,6-anhydrous-N-Acetylmuramate kinase | 1,6-anhydrous-N-Acetylmuramate + ATP + H2O -> N-acetylmuramate 6-phosphate + ADP + H+ | cytosol | - | BN4220_RS17220 | -
N-acetylmuramate 6-phosphate hydrolase | N-acetylmuramate 6-phosphate + H2O -> N-acetyl-D-glucosamine 6-phosphate(2-) + D-lactate | cytosol | 4.2.1.126 | BN4220_RS17230 | -
L-alanyl-gamma-glutamate epimerase | L-alanine-D-glutamate <-> L-alanine-L-glutamate | cytosol | 5.1.1.20 | BN4220_RS05325 | -
anhydrous-N-Acetylmuramyl-tripeptide amidase | 1,6-anhydrous-N-Acetylmuramyl-tripeptide + H2O -> L-alanine-D-glutamate-meso-2,6-diaminoheptanedioate + 1,6-anhydrous-N-Acetylmuramate | cytosol | - | BN4220_RS02780 or BN4220_RS08330 or BN4220_RS04315 or BN4220_RS16655 or BN4220_RS12705 or BN4220_RS18055 or BN4220_RS17015 | -
CDP-glycerol polyglycerophosphate glycerophosphotransferase | N-Acetyl-beta-D-mannosaminyl-1,4-N-acetyl-D- glucosaminyldiphosphoundecaprenol + 45 CDPglycerol <-> 45 CMP + 45 H+ + Prenol-45n teichoic acid | cytosol | - | BN4220_RS00360 and BN4220_RS00340 | -
D-alanine-polyphosphoribitol ligase | 45 D-alanine + 45 ATP + Prenol-45n teichoic acid -> 45 AMP + 45 H2O + 45 Diphosphate + Prenol-45n teichoic acid-alanine substituted | cytosol | - | - | -
Teichoic acid D-alanine substituted export | Peptidoglycan polymer (n-1 subunits) + Prenol-45n teichoic acid-alanine substituted <-> glycerol teichoic acid (n=45), linked, D-ala substituted + Undecaprenyl phosphate | cytosol | - | (BN4220_RS06965 or BN4220_RS02400 or BN4220_RS08575) and BN4220_RS06970 | -
UDP-N-acetylglucosamine:undecaprenylphosphate N-acetylglucosamine -1-phosphate transferase | UDP-N-acetyl-alpha-D-glucosamine(2-) + Undecaprenyl phosphate -> UMP + Undecaprenyl diphospho N-acetyl-glucosamine | cytosol | 2.7.8.33 | - | -
Minor teichoic acid synthesis (n=30) | H2O + 30 UDP-N-acetyl-D-galactosamine(2-) + 30 UDPglucose <-> minor teichoic acid (acetylgalactosamine glucose phosphate, n=30) + 30 UDP + 30 UMP | cytosol | - | - | -
phospho-N-acetylmuramoyl-pentapeptide-transferase (gamma-glutamate) | UDP-N-acetylmuramoyl-L-alanyl-gamma-D-glutamyl-L-lysyl-D-alanyl-D-alanine + Undecaprenyl phosphate -> Undecaprenyl-diphospho-N-acetylmuramoyl-L-alanyl-gamma-D-glutamyl-L-lysyl-D-alanyl-D-alanine + UMP | cytosol | 2.7.8.13 | BN4220_RS09580 | -
UDP-N-acetylglucosamine-N-acetylmuramyl-(pentapeptide)pyrophosphoryl-undecaprenol N-acetylglucosamine transferase | Undecaprenyl-diphospho-N-acetylmuramoyl-L-alanyl-gamma-D-glutamyl-L-lysyl-D-alanyl-D-alanine + UDP-N-acetyl-alpha-D-glucosamine(2-) -> H+ + Undecaprenyl-diphospho-N-acetylmuramoyl-(N-acetylglucosamine)-L-alanyl-gamma-D-glutamyl-L-lysyl-D-alanyl-D-alanine + UDP | cytosol | 2.4.1.227 | BN4220_RS02650 | -
glutamine synthetase (uaaGgla) | ATP + Ammonium + Undecaprenyl-diphospho-N-acetylmuramoyl-(N-acetylglucosamine)-L-alanyl-gamma-D-glutamyl-L-lysyl-D-alanyl-D-alanine -> ADP + H+ + phosphate + Undecaprenyl-diphospho-N-acetylmuramoyl-(N-acetylglucosamine)-L-alanyl-D-isoglutaminyl-L-lysyl-D-alanyl-D-alanine | cytosol | 6.3.1.2 | BN4220_RS07295 | -
phospho-N-acetylmuramoyl-pentapeptide-transferase (meso-2,6-diaminopimelate) | Undecaprenyl phosphate + UDP-N-acetylmuramoyl-L-alanyl-D-glutamyl-meso-2,6-diaminopimeloyl-D-alanyl-D-alanine -> Undecaprenyl-diphospho-N-acetylmuramoyl-L-alanyl-D-glutamyl-meso-2,6-diaminopimeloyl-D-alanyl-D-alanine + UMP | cytosol | 2.7.8.13 | BN4220_RS09580 | -
UDP-N-acetylglucosamine-N-acetylmuramyl-(pentapeptide)pyrophosphoryl-undecaprenol N-acetylglucosamine transferase | UDP-N-acetyl-alpha-D-glucosamine(2-) + Undecaprenyl-diphospho-N-acetylmuramoyl-L-alanyl-D-glutamyl-meso-2,6-diaminopimeloyl-D-alanyl-D-alanine -> H+ + Undecaprenyl-diphospho-N-acetylmuramoyl-(N-acetylglucosamine)-L-ala-D-glu-meso-2,6-diaminopimeloyl-D-ala-D-ala + UDP | cytosol | 2.4.1.227 | BN4220_RS02650 | -
glutamine synthetase (uaagmda) | ATP + Ammonium + Undecaprenyl-diphospho-N-acetylmuramoyl-(N-acetylglucosamine)-L-ala-D-glu-meso-2,6-diaminopimeloyl-D-ala-D-ala -> ADP + H+ + phosphate + Undecaprenyl-diphospho-N-acetylmuramoyl-(N-acetylglucosamine)-L-alanyl-D-glutaminyl-meso-2,6-diaminopimeloyl-D-alanyl-D-alanine | cytosol | 6.3.1.2 | BN4220_RS07295 | -
Peptidoglycan subunit synthesis | Peptidoglycan polymer (n-1 subunits) + H+ + Undecaprenyl-diphospho-N-acetylmuramoyl-(N-acetylglucosamine)-L-ala-D-glu-meso-2,6-diaminopimeloyl-D-ala-D-ala -> Peptidoglycan polymer (n subunits) + CO2 + Undecaprenyl diphosphate | cytosol | - | BN4220_RS01635 or BN4220_RS18645 | -
undecaprenyl-diphosphatase | H2O + Undecaprenyl diphosphate -> H+ + phosphate + Undecaprenyl phosphate | cytosol | 3.6.1.27 | BN4220_RS19165 | -
Teichoic acid glucose substituted export | Peptidoglycan polymer (n-1 subunits) + Prenol-45n teichoic acid-glucose substituted <-> glycerol teichoic acid (n=45), linked, glucose substituted + Undecaprenyl phosphate | cytosol | - | BN4220_RS06970 and (BN4220_RS06965 or BN4220_RS02400 or BN4220_RS08575) | -
Teichoic acid unsubstituted export | Peptidoglycan polymer (n-1 subunits) + Prenol-45n teichoic acid <-> glycerol teichoic acid (n=45), linked, unsubstituted + Undecaprenyl phosphate | cytosol | - | (BN4220_RS08575 or BN4220_RS06965 or BN4220_RS02400) and BN4220_RS06970 | -
Polyglycerol-phosphate alpha-glucosyltransferase | Prenol-45n teichoic acid + 45 UDPglucose <-> 45 H+ + Prenol-45n teichoic acid-glucose substituted + 45 UDP | cytosol | - | - | -
Ethanolamine ammonia-lyase | Ethanolamine -> Acetaldehyde + Ammonium | cytosol | 4.3.1.7 | BN4220_RS18515 or BN4220_RS18510 or BN4220_RS18520 | -
glucosamine-1-phosphate N-acetyltransferase | Acetyl-CoA + D-Glucosamine 1-phosphate -> N-Acetyl-D-glucosamine 1-phosphate + CoA + H+ | cytosol | 2.3.1.157 | BN4220_RS06450 | -
glutamine synthetase (uaaAgld) | ATP + Ammonium + Undecaprenyl-diphospho-N-acetylmuramoyl-(N-acetylglucosamine)-L-alanyl-D-glutamyl-L-lysyl-D-alanyl-D-alanine -> ADP + H+ + phosphate + Undecaprenyl-diphospho-N-acetylmuramoyl-(N-acetylglucosamine)-L-alanyl-D-glutaminyl-L-lysyl-D-alanyl-D-alanine | cytosol | 6.3.1.2 | BN4220_RS07295 | -
Hexadecanoyl(palmitoyl)-glycerol-3-phosphate O-acyltransferase | Glycerol 3-phosphate + fa6coa,Iso-C16:0 CoA Isohexadecanoyl-CoA <-> 1-hexadecanoyl-sn-glycerol 3-phosphate + CoA | cytosol | - | BN4220_RS12520 | -
isoheptadecanoyl-UDP-glucosyltransferase (monoglucosyl) | 1,2-Diisoheptadecanoyl-sn-glycerol + UDPglucose <-> H+ + Monoglucosyl-1,2 diisoheptadecanoylglycerol + UDP | cytosol | - | BN4220_RS12525 | -
isoheptadecanoyl-UDP-glucosyltransferase (diglucosyl) | Monoglucosyl-1,2 diisoheptadecanoylglycerol + UDPglucose <-> Diglucosyl-1,2 diisoheptadecanoylglycerol + H+ + UDP | cytosol | - | BN4220_RS12525 | -
isoheptadecanoyl-lipoteichoic acid synthesis (n=24), linked, unsubstituted | 24 CDPglycerol + Diglucosyl-1,2 diisoheptadecanoylglycerol <-> 24 CMP + 24 H+ + Isoheptadecanoyllipoteichoic acid (n=24), linked, unsubstituted | cytosol | 2.7.8.12 | BN4220_RS00340 | -
isopentadecanoyl-UDP-glucosyltransferase (monoglucosyl) | 1,2-Diisopentadecanoyl-sn-glycerol + UDPglucose <-> H+ + Monoglucosyl-1,2 diisopentadecanoylglycerol + UDP | cytosol | - | BN4220_RS12525 | -
isopentadecanoyl-UDP-glucosyltransferase (diglucosyl) | Monoglucosyl-1,2 diisopentadecanoylglycerol + UDPglucose <-> Diglucosyl-1,2 diisopentadecanoylglycerol + H+ + UDP | cytosol | - | BN4220_RS12525 | -
isopentadecanoyl-lipoteichoic acid synthesis (n=24), linked, unsubstituted | 24 CDPglycerol + Diglucosyl-1,2 diisopentadecanoylglycerol <-> 24 CMP + 24 H+ + Isopentadecanoyllipoteichoic acid (n=24), linked, unsubstituted | cytosol | 2.7.8.12 | BN4220_RS00340 | -
isotetradecanoyl-UDP-glucosyltransferase (monoglucosyl) | 1,2-Diisotetradecanoyl-sn-glycerol + UDPglucose <-> H+ + Monoglucosyl-1,2 diisotetradecanoylglycerol + UDP | cytosol | - | BN4220_RS12525 | -
isotetradecanoyl-UDP-glucosyltransferase (diglucosyl) | Monoglucosyl-1,2 diisotetradecanoylglycerol + UDPglucose <-> Diglucosyl-1,2 diisotetradecanoylglycerol + H+ + UDP | cytosol | - | BN4220_RS12525 | -
isotetradecanoyl-lipoteichoic acid synthesis (n=24), linked, unsubstituted | 24 CDPglycerol + Diglucosyl-1,2 diisotetradecanoylglycerol <-> 24 CMP + 24 H+ + Isotetradecanoyllipoteichoic acid (n=24), linked, unsubstituted | cytosol | 2.7.8.12 | BN4220_RS00340 | -
isohexadecanoyl-UDP-glucosyltransferase (monoglucosyl) | 1,2-Diisohexadecanoyl-sn-glycerol + UDPglucose <-> H+ + Monoglucosyl-1,2 diisohexadecanoylglycerol + UDP | cytosol | - | BN4220_RS12525 | -
isohexadecanoyl-UDP-glucosyltransferase (diglucosyl) | Monoglucosyl-1,2 diisohexadecanoylglycerol + UDPglucose <-> Diglucosyl-1,2 diisohexadecanoylglycerol + H+ + UDP | cytosol | - | BN4220_RS12525 | -
isohexadecanoyl-lipoteichoic acid synthesis (n=24), linked, unsubstituted | 24 CDPglycerol + Diglucosyl-1,2 diisohexadecanoylglycerol <-> 24 CMP + 24 H+ + Isohexadecanoyllipoteichoic acid (n=24), linked, unsubstituted | cytosol | 2.7.8.12 | BN4220_RS00340 | -
murein D,D-carboxypeptidase (murein5px4p) (periplasm) | H2O + two disacharide linked murein units, pentapeptide crosslinked tetrapeptide (A2pm->D-ala) (middle of chain) <-> D-alanine + two disacharide linked murein units, tetrapeptide corsslinked tetrapeptide (A2pm->D-ala) (middle of chain) | cytosol | - | BN4220_RS00890 or BN4220_RS17290 or BN4220_RS17420 or BN4220_RS15305 or BN4220_RS03695 | -
murein D,D-carboxypeptidase (murein5p4p) (periplasm) | H2O + two linked disacharide pentapeptide and tetrapeptide murein units (uncrosslinked, middle of chain) <-> D-alanine + two linked disacharide tetrapeptide murein units (uncrosslinked, middle of chain) | cytosol | - | BN4220_RS15305 or BN4220_RS03695 or BN4220_RS17290 or BN4220_RS00890 or BN4220_RS17420 | -
Stearoyl-lipoteichoic acid synthesis n=24 unlinked D-alanine substituted | 24 D-alanine + 24 ATP + Stearoyllipoteichoic acid (n=24), linked, unsubstituted -> 24 AMP + 24 H2O + 24 Diphosphate + Stearoyllipoteichoic acid (n=24), linked, D-alanine substituted | cytosol | - | - | -
murein D,D-endopeptidase (murein4px4p) (periplasm) | H2O + two disacharide linked murein units, tetrapeptide corsslinked tetrapeptide (A2pm->D-ala) (middle of chain) <-> two linked disacharide tetrapeptide murein units (uncrosslinked, middle of chain) | cytosol | - | BN4220_RS17420 or BN4220_RS17290 or BN4220_RS00890 or BN4220_RS03695 or BN4220_RS15305 | -
murein D,D-endopeptidase (murein4px4px4p) (periplasm) | H2O + three disacharide linked murein units (tetrapeptide crosslinked tetrapeptide (A2pm->D-ala) & tetrapeptide corsslinked tetrapepti... <Preview truncated at 128 characters> <-> three disacharide linked murein units (tetrapeptide crosslinked tetrapeptide (A2pm->D-ala), one uncrosslinked tetrapaptide) (mid... <Preview truncated at 128 characters> | cytosol | - | BN4220_RS00890 or BN4220_RS17290 or BN4220_RS17420 or BN4220_RS15305 or BN4220_RS03695 | -
Myristoyl-UDP-glucosyltransferase monoglucosyl | 1,2-Diacyl-sn-glycerol (ditetradecanoyl, n-C14:0) + UDPglucose <-> H+ + Monoglucosyl-1,2 dimyristoylglycerol + UDP | cytosol | - | BN4220_RS12525 | -
Myristoyl-UDP-glucosyltransferase diglucosyl | Monoglucosyl-1,2 dimyristoylglycerol + UDPglucose <-> Diglucosyl-1,2 dimyristoylglycerol + H+ + UDP | cytosol | - | BN4220_RS12525 | -
myristoyl-lipoteichoic acid synthesis (n=24), linked, unsubstituted | 24 CDPglycerol + Diglucosyl-1,2 dimyristoylglycerol <-> 24 CMP + 24 H+ + Myristoyllipoteichoic acid (n=24), linked, unsubstituted | cytosol | 2.7.8.12 | BN4220_RS00340 | -
phosphoglucosamine mutase | D-Glucosamine 1-phosphate <-> D-Glucosamine 6-phosphate | cytosol | 5.4.2.10 | BN4220_RS08245 or BN4220_RS14140 | -
Palmitoyl-UDP-glucosyltransferase monoglucosyl | 1,2-Diacyl-sn-glycerol (dihexadecanoyl, n-C16:0) + UDPglucose <-> H+ + Monoglucosyl-1,2 dipalmitoylglycerol + UDP | cytosol | - | BN4220_RS12525 | -
Palmitoyl-UDP-glucosyltransferase diglucosyl | Monoglucosyl-1,2 dipalmitoylglycerol + UDPglucose <-> Diglucosyl-1,2 dipalmitoylglycerol + H+ + UDP | cytosol | - | BN4220_RS12525 | -
palmitoyl-lipoteichoic acid synthesis (n=24), linked, unsubstituted | 24 CDPglycerol + Diglucosyl-1,2 dipalmitoylglycerol <-> 24 CMP + 24 H+ + Palmitoyllipoteichoic acid (n=24), linked, unsubstituted | cytosol | 2.7.8.12 | BN4220_RS00340 | -
Stearoyl-glycerol-3-phosphate O-acyltransferase | Glycerol 3-phosphate + Stearoyl-CoA (n-C18:0CoA) -> 1-octadecanoyl-sn-glycerol 3-phosphate + CoA | cytosol | - | BN4220_RS12520 | -
Stearoyl-UDP-glucosyltransferase monoglucosyl | 1,2-Diacyl-sn-glycerol (dioctadecanoyl, n-C18:0) + UDPglucose -> H+ + Monoglucosyl-1,2 distearoylglycerol + UDP | cytosol | - | BN4220_RS12525 | -
Stearoyl-UDP-glucosyltransferase diglucosyl | Monoglucosyl-1,2 distearoylglycerol + UDPglucose -> Diglucosyl-1,2 distearoylglycerol + H+ + UDP | cytosol | - | BN4220_RS12525 | -
stearoyl-lipoteichoic acid synthesis (n=24), linked, unsubstituted | 24 CDPglycerol + Diglucosyl-1,2 distearoylglycerol <-> 24 CMP + 24 H+ + Stearoyllipoteichoic acid (n=24), linked, unsubstituted | cytosol | 2.7.8.12 | BN4220_RS00340 | -
Stearoyl-lipoteichoic acsd synthesis n=24 linked glucose substituted | Stearoyllipoteichoic acid (n=24), linked, unsubstituted + 24 UDPglucose <-> 24 H+ + Stearoyllipoteichoic acid (n=24), linked, glucose substituted + 24 UDP | cytosol | - | - | -
stearoyl-lipoteichoic acid synthesis (n=24), linked, N-acetylglucosamine substituted | Stearoyllipoteichoic acid (n=24), linked, unsubstituted + 24 UDP-N-acetyl-alpha-D-glucosamine(2-) <-> 24 H+ + Stearoyllipoteichoic acid (n=24), linked, N-acetyl-D-glucosamine + 24 UDP | cytosol | 2.7.8.- | - | -
Tetradecanoyl-CoA(myristoyl)-glycerol-3-phosphate O-acyltransferase | Glycerol 3-phosphate + Tetradecanoyl-CoA (n-C14:0CoA) <-> 1-tetradecanoyl-sn-glycerol 3-phosphate + CoA | cytosol | - | BN4220_RS12520 | -
DTDP-4-Dehydrorhamnose 3, 5-Epimerase | dTDP-4-dehydro-6-deoxy-alpha-D-glucose(2-) -> dTDP-4-dehydro-6-deoxy-L-mannose(2-) | cytosol | 5.1.3.13 | BN4220_RS05760 or BN4220_RS06985 | -
dTDP-6-deoxy-L-mannose:NADP+ 4-oxidoreductase | GDP-L-rhamnose + NADP+ <-> GDP-4-oxo-L-rhamnose + H+ + NADPH | cytosol | - | BN4220_RS06975 or BN4220_RS05755 or BN4220_RS13225 | -
anteisopentadecanoyl-lipoteichoic acid synthesis (n=24), linked, unsubstituted | 24 CDPglycerol + Diglucosyl-1,2 dianteisopentadecanoylglycerol <-> Anteisopentadecanoyllipoteichoic acid (n=24), linked, unsubstituted + 24 CMP + 24 H+ | cytosol | 2.7.8.12 | BN4220_RS00340 | -
anteisoheptadecanoyl-lipoteichoic acid synthesis (n=24), linked, unsubstituted | 24 CDPglycerol + Diglucosyl-1,2 dianteisoheptadecanoylglycerol <-> Anteisoheptadecanoyllipoteichoic acid (n=24), linked, unsubstituted + 24 CMP + 24 H+ | cytosol | 2.7.8.12 | BN4220_RS00340 | -
UDP-N-acetylmuramoyl-L-alanyl-D-glutamyl-L-lysine:alanyl-D-alanine | D-Alanyl-D-alanine + ATP + UDP-N-acetylmuramoyl-L-alanyl-gamma-D-glutamyl-L-lysine <-> ADP + H+ + phosphate + UDP-N-acetylmuramoyl-L-alanyl-gamma-D-glutamyl-L-lysyl-D-alanyl-D-alanine | cytosol | - | BN4220_RS14500 | -
UDP-N-acetylenolpyruvoylglucosamine reductase | H+ + NADPH + UDP-N-acetyl-3-O-(1-carboxyvinyl)-D-glucosamine -> NADP+ + UDP-N-acetylmuramate | cytosol | 1.1.1.158 | BN4220_RS00175 | -
UDP-N-acetylmuramoyl-L-alanine synthetase | L-alanine + ATP + UDP-N-acetylmuramate -> ADP + H+ + phosphate + UDP-N-acetylmuramoyl-L-alanine | cytosol | 6.3.2.8 | BN4220_RS01605 | -
UDP-N-acetylmuramoyl-L-alanyl-D-glutamate synthetase | ATP + D-Glutamate + UDP-N-acetylmuramoyl-L-alanine -> ADP + H+ + phosphate + UDP-N-acetylmuramoyl-L-alanyl-D-glutamate | cytosol | 6.3.2.9 | BN4220_RS14595 | -
UDP-N-acetylmuramoyl-L-alanyl-D-glutamyl-meso-2,6-diaminopimelate synthetase | meso-2,6-Diaminoheptanedioate + ATP + UDP-N-acetylmuramoyl-L-alanyl-D-glutamate -> ADP + H+ + phosphate + UDP-N-acetylmuramoyl-L-alanyl-D-gamma-glutamyl-meso-2,6-diaminopimelate | cytosol | 6.3.2.13 | BN4220_RS14495 | -
UDP-N-acetylmuramoyl-L-alanyl-D-glutamyl-meso-2,6-diaminopimeloyl-D-alanyl-D-alanine synthetase | D-Alanyl-D-alanine + ATP + UDP-N-acetylmuramoyl-L-alanyl-D-gamma-glutamyl-meso-2,6-diaminopimelate -> ADP + H+ + phosphate + UDP-N-acetylmuramoyl-L-alanyl-D-glutamyl-meso-2,6-diaminopimeloyl-D-alanyl-D-alanine | cytosol | 6.3.2.15 | BN4220_RS14500 | -
UDP-N-acetylmuramoyl-L-alanyl-D-gamma-glutamyl-meso-2,6-diaminopimelate-D-alanine L,D-carboxypeptidase | H2O + UDP-N-acetylmuramoyl-L-alanyl-D-gamma-glutamyl-meso-2,6-diaminopimelate-D-alanine -> D-alanine + UDP-N-acetylmuramoyl-L-alanyl-D-gamma-glutamyl-meso-2,6-diaminopimelate | cytosol | - | BN4220_RS07275 or BN4220_RS06840 | -

Genes: BN4220_RS17230, BN4220_RS18055, BN4220_RS12705, BN4220_RS16655, BN4220_RS17015, BN4220_RS08330, BN4220_RS02780, BN4220_RS04315, BN4220_RS17210, BN4220_RS05325, BN4220_RS17220, BN4220_RS00360, BN4220_RS00340, BN4220_RS18515, BN4220_RS18510, BN4220_RS18520, BN4220_RS06450, BN4220_RS07295, BN4220_RS12520, BN4220_RS12525, BN4220_RS00890, BN4220_RS17290, BN4220_RS17420, BN4220_RS15305, BN4220_RS03695, BN4220_RS09580, BN4220_RS01635, BN4220_RS18645, BN4220_RS08245, BN4220_RS14140, BN4220_RS05760, BN4220_RS06985, BN4220_RS06975, BN4220_RS05755, BN4220_RS13225, BN4220_RS06965, BN4220_RS02400, BN4220_RS08575, BN4220_RS06970, BN4220_RS14495, BN4220_RS14500, BN4220_RS02650, BN4220_RS14595, BN4220_RS01605, BN4220_RS00175, BN4220_RS19165, BN4220_RS07275, BN4220_RS06840